Rectum.out.p_ctg.gfa.seq.fa.len.circular.fa.090 (ParkinsonLab/ChickenGIT_modeling): thiazole component of thiamine diphosphate biosynthesis I
Organism: an organism or community that the file does not name
3 reactions and 2 genes.

- H+ + Pyruvate + Glyceraldehyde3-phosphate → CO2 + 1-deoxy-D-xylulose5-phosphate in the cytosol. 1-Deoxy-D-xylulose-5-phosphate pyruvate-lyase (carboxylating) (EC 2.2.1.7, 4.1.3.37), encoded by Rectum_out_p_ctg_gfa_seq_fa_len_circular_1153244_1151487.
- L-Cysteine + a [ThiI sulfur-carrier protein]-L-cysteine → L-Alanine + a ThiI persulfide in the cytosol. RXN-9787 (EC 2.8.1.7), encoded by Rectum_out_p_ctg_gfa_seq_fa_len_circular_10575_9532.
- a ThiI persulfide + Adenylated-ThiS-Proteins + 2 Reducedferredoxin → AMP + a [ThiI sulfur-carrier protein]-L-cysteine + C-terminal Gly-NH-CH(2)-C(O)SH residue + 2 Oxidizedferredoxin in the cytosol. RXN-9788 (EC 2.8.1.7), encoded by Rectum_out_p_ctg_gfa_seq_fa_len_circular_10575_9532.